Terpenoid backbone biosynthesis in an organism or community that the file does not name
Subsystem of Multi-compartment Sulcia-Clastoptera model (na423/symbiosis_Warburg), a genome-scale metabolic model of an organism or community that the file does not name. It holds 9 reactions.

1. CLA_ACACT1r, EC 2.3.1.9
   2 Acetyl-CoA ⇌ Acetoacetyl-CoA + CoA  (clastoptera)

2. CLA_HMGCOAS, EC 2.3.3.10
   Acetoacetyl-CoA + Acetyl-CoA + H2O ⇌ CoA + H+ + Hydroxymethylglutaryl-CoA  (clastoptera)

3. CLA_HMGCOARx, EC 1.1.1.34
   2 H+ + Hydroxymethylglutaryl-CoA + 2 NADPH → CoA + R-Mevalonate + 2 NADP+  (clastoptera)

4. CLA_MEVK1x, EC 2.7.1.36
   ATP + R-Mevalonate → R-5-Phosphomevalonate + ADP + H+  (clastoptera)

5. CLA_PMEVK, EC 2.7.4.2
   R-5-Phosphomevalonate + ATP ⇌ R-5-Diphosphomevalonate + ADP  (clastoptera)

6. CLA_DPMVDx, EC 4.1.1.33
   R-5-Diphosphomevalonate + ATP → ADP + CO2 + Isopentenyl diphosphate + Phosphate  (clastoptera)

7. CLA_GPPS, EC 2.5.1.1
   Dimethylallyl diphosphate + Isopentenyl diphosphate → Geranyl diphosphate + Diphosphate  (clastoptera)

8. CLA_FPPS, EC 2.5.1.1
   Geranyl diphosphate + Isopentenyl diphosphate → Farnesyl diphosphate + Diphosphate  (clastoptera)

9. CLA_IPDDI, EC 5.3.3.2
   Isopentenyl diphosphate ⇌ Dimethylallyl diphosphate  (clastoptera)